Reactions with no subsystem in Pseudoxanthomonas suwonensis (strain 11-1)
Subsystem of Path2Models BMID000000141659, a genome-scale metabolic model of Pseudoxanthomonas suwonensis (strain 11-1). It holds 23 reactions and 39 genes.

- AH2 + fumarate(2-) ⇌ succinate(2-) + an oxidized electron acceptor in the intracellular. succinate:acceptor oxidoreductase (EC 1.3.99.1), encoded by Psesu_1296 or Psesu_1297 or Psesu_1298 or Psesu_1299.
- H(+) + succinate(2-) + cystathionine ⇌ L-cysteine zwitterion + O-succinyl-L-homoserinate(1-) in the intracellular. R02508 (EC 2.5.1.48), encoded by Psesu_0759 or Psesu_2656.
- H(+) + thioredoxin + trioxidosulfanidosulfate(1-) + O-acetyl-L-serine zwitterion ⇌ thioredoxin disulfide + acetate + L-cysteine zwitterion + HSO(3)(-) in the intracellular. O3-acetyl-L-serine:thiosulfate 2-amino-2-carboxyethyltransferase (reducing, L-cysteine-forming) (EC 2.5.1.47, 2.5.1.49, 4.2.99.8), encoded by Psesu_0459 or Psesu_2482 or Psesu_2846 or Psesu_0573.
- citrate ⇌ acetate + oxaloacetate in the intracellular. citrate oxaloacetate-lyase (forming acetate from the pro-S carboxymethyl group of citrate) (EC 4.1.3.6), encoded by Psesu_0696 or Psesu_2283.
- 2 H2O + formaldehyde ⇌ methanol + hydrogen peroxide in the intracellular. methanol:hydrogen-peroxide oxidoreductase (EC 1.11.1.21, 1.11.1.6, 1.11.1.7), encoded by Psesu_1006.
- H2O + cystathionine ⇌ homocysteine zwitterion + NH4(+) + pyruvate in the intracellular. Cystathionine L-homocysteine-lyase (deaminating) (EC 4.4.1.8), encoded by Psesu_0626.
- pyruvate + 2-Hydroxyethyl-ThPP ⇌ H(+) + 2-acetyllactate + Thiamine diphosphate in the intracellular. 2-Acetolactate pyruvate-lyase (carboxylating) (EC 2.2.1.6), encoded by Psesu_0443 or Psesu_0444.
- CoA + pyruvate + NAD(+) ⇌ NADH(2-) + CO(2) + acetyl-CoA(4-) in the intracellular. pyruvate:NAD+ 2-oxidoreductase (CoA-acetylating) (EC 1.2.1.-, 1.2.1.51, 1.2.4.1, 1.8.1.4, 2.3.1.12), encoded by Psesu_0310 or Psesu_0311 or Psesu_1786 or Psesu_2521 or Psesu_2522 or Psesu_2523 or Psesu_2721.
- acetyl-CoA(4-) + Carboxybiotin-carboxyl-carrier protein ⇌ malonyl-CoA(5-) + Holo-[carboxylase] in the intracellular. Acetyl-CoA:carbon-dioxide ligase (ADP-forming) (EC 6.4.1.2), encoded by Psesu_0406 or Psesu_0408 or Psesu_1850 or Psesu_2217.
- ATP + bicarbonate + Holo-[carboxylase] ⇌ Carboxybiotin-carboxyl-carrier protein + ADP + phosphate in the intracellular. biotin-carboxyl-carrier-protein:carbon-dioxide ligase (ADP-forming) (EC 6.3.4.14), encoded by Psesu_0406 or Psesu_0408 or Psesu_1850 or Psesu_2217.
- H(+) + 3-methyl-2-oxobutanoate + Enzyme N6-(lipoyl)lysine ⇌ CO(2) + [Dihydrolipoyllysine-residue (2-methylpropanoyl)transferase] S-(2-methylpropanoyl)dihydrolipoyllysine in the intracellular. 3-methyl-2-oxobutanoate:[dihydrolipoyllysine-residue (2-methylpropanoyl)transferase] lipoyllysine 2-oxidoreductase (decarboxylating, acceptor-2-methylpropanoylating) (EC 1.2.4.4), encoded by Psesu_1742.
- H(+) + (S)-3-methyl-2-oxovalerate + Enzyme N6-(lipoyl)lysine ⇌ CO(2) + [Dihydrolipoyllysine-residue (2-methylpropanoyl)transferase] S-(2-methylbutanoyl)dihydrolipoyllysine in the intracellular. (S)-3-Methyl-2-oxopentanoate:[dihydrolipoyllysine-residue (2-methylpropanoyl)transferase] lipoyllysine 2-oxidoreductase (decarboxylating, acceptor-2-methylpropanoylating) (EC 1.2.4.4), encoded by Psesu_1742.
- H(+) + 4-methyl-2-oxopentanoate + Enzyme N6-(lipoyl)lysine ⇌ CO(2) + [Dihydrolipoyllysine-residue (2-methylpropanoyl)transferase] S-(3-methylbutanoyl)dihydrolipoyllysine in the intracellular. 4-methyl-2-oxopentanoate:[dihydrolipoyllysine-residue (2-methylpropanoyl)transferase] lipoyllysine 2-oxidoreductase (decarboxylating, acceptor-2-methylpropanoylating) (EC 1.2.4.4), encoded by Psesu_1742.
- CoA + 2-oxoglutarate + NAD(+) ⇌ NADH(2-) + CO(2) + succinyl-CoA(5-) in the intracellular. 2-Oxoglutarate dehydrogenase complex (EC 1.2.1.52, 1.2.4.2, 1.8.1.4, 2.3.1.61), encoded by Psesu_0311 or Psesu_1784 or Psesu_1785 or Psesu_1786.
- 2 H(+) + 2-oxoglutarate + Enzyme N6-(lipoyl)lysine ⇌ CO(2) + [Dihydrolipoyllysine-residue succinyltransferase] S-succinyldihydrolipoyllysine in the intracellular. 2-oxoglutarate:[dihydrolipoyllysine-residue succinyltransferase]-lipoyllysine 2-oxidoreductase (decarboxylating, acceptor-succinylating) (EC 1.2.4.2), encoded by Psesu_0311 or Psesu_1784 or Psesu_1785 or Psesu_1786.
- NAD(+) + (2R,3S)-3-isopropylmalate(2-) ⇌ NADH(2-) + CO(2) + 4-methyl-2-oxopentanoate in the intracellular. RXN-13158.c (EC 1.1.1.85), encoded by Psesu_0439.
- H2O + prop-2-ynal + NAD(+) ⇌ 2 H(+) + NADH(2-) + propynoate in the intracellular. 2-Propyn-1-al:NAD+ oxidoreductase (EC 1.2.1.3), encoded by Psesu_1242.
- 3 H(+) + 2 NADH(2-) + L-histidine zwitterion ⇌ L-histidinol(1+) + H2O + 2 NAD(+) in the intracellular. L-Histidinol:NAD+ oxidoreductase (EC 1.1.1.23), encoded by Psesu_1819.
- isocitrate(3-) ⇌ citrate in the intracellular. citrate hydroxymutase (EC 4.2.1.3), encoded by Psesu_0348 or Psesu_1694 or Psesu_1697.
- (2S)-2-isopropylmalate(2-) ⇌ (2R,3S)-3-isopropylmalate(2-) in the intracellular. 3-isopropylmalate dehydratase (EC 4.2.1.33), encoded by Psesu_0436 or Psesu_0437.
- glycine + L-tyrosine zwitterion + L-aspartate(1-) + L-lysinium(1+) + L-threonine zwitterion + L-isoleucine zwitterion + L-leucine zwitterion + L-valine zwitterion + L-argininium(1+) + L-asparagine zwitterion + glutamate(1-) + L-glutamine zwitterion + L-proline + L-histidine zwitterion + L-alanine zwitterion + L-serine + L-cysteine zwitterion + L-methionine zwitterion + L-phenylalanine + L-tryptophan zwitterion + AMP + GMP(3-) + CMP + UMP(2-) + dAMP + dGMP(2-) + dCMP(2-) + dTMP + glycogen + ATP → ADP + phosphate + biomass in the biomass. BIOMASS_REACTION, no gene assigned.
- 2-iminoacetate + C15815 + L-tyrosine zwitterion ⇌ 4-methyl-5-(2-phosphonatooxyethyl)thiazole(2-) in the intracellular. R07465, encoded by Psesu_0484.
- 4-methyl-5-(2-phosphonatooxyethyl)thiazole(2-) ⇌ C15815 + 1-deoxy-D-xylulose 5-phosphate(2-) + L-tyrosine zwitterion in the intracellular. R07464, encoded by Psesu_0484.